Reactions with no subsystem in Streptococcus agalactiae GB00097
Subsystem of AGORA2 Streptococcus agalactiae GB00097, a genome-scale metabolic model of Streptococcus agalactiae GB00097, version 2.01. It holds 14 reactions and 17 genes.

1. ATP synthase (four protons for one ATP) (ATPS4), EC 3.6.3.14
   ADP [cytosol] + 4 H+ [extracellular space] + phosphate [cytosol] -> ATP [cytosol] + H2O [cytosol] + 3 H+ [cytosol]
   Genes: SAG0310_RS116445 and SAG0310_RS116465 and unknown gene and SAG0310_RS116450 and unknown gene and SAG0310_RS116460 and unknown genes and SAG0310_RS116455

2. cytochrome oxidase bd (ubiquinol-8: 2 protons) (CYTBD), EC 1.10.3.14
   2 H+ [cytosol] + 0.5 O2 [cytosol] + Ubiquinol-8 [cytosol] -> H2O [cytosol] + 2 H+ [extracellular space] + Ubiquinone-8 [cytosol]
   Genes: 1154901.3.1315.peg or 1154901.3.1316_19.peg

3. flavin reductase (NAD) (FLVRx), EC 1.5.1.36, 1.5.1.41
   H+ + NADH + Riboflavin -> NAD+ + Reduced riboflavin  (cytosol)
   Genes: SAG0310_RS114565

4. ferredoxin oxidoreductase (FRDOr), EC 1.18.1.2
   Reduced ferredoxin + NADP+ <-> Oxidized ferredoxin + H+ + NADPH  (cytosol)
   Genes: WP_001044158.1

5. hydrogenase (ubiquinone-8: 2 protons) (HYD1), EC 1.12.99.6
   Hydrogen [cytosol] + 2 H+ [cytosol] + Ubiquinone-8 [cytosol] -> 2 H+ [extracellular space] + Ubiquinol-8 [cytosol]
   Genes: unknown genes and (WP_000151500.1 or SAG0310_RS113865) and unknown genes

6. NADH dehydrogenase (ubiquinone-8 ) (NADH5), EC 1.6.5.3
   H+ + NADH + Ubiquinone-8 -> NAD+ + Ubiquinol-8  (cytosol)
   Genes: SAG0310_RS115945 or QOR44_RS08480 or SAG0310_RS113870 or QOR44_RS02615

7. NADH dehydrogenase (ubiquinone-8 & 3.5 protons) (NADH6), EC 1.6.5.3
   4.5 H+ [cytosol] + NADH [cytosol] + Ubiquinone-8 [cytosol] -> 3.5 H+ [extracellular space] + NAD+ [cytosol] + Ubiquinol-8 [cytosol]
   Genes: nox

8. NADH dehydrogenase (demethylmenaquinone-8 & 2.8 protons) (NADH8), EC 1.6.5.3
   2-Demethylmenaquinone 8 [cytosol] + 3.8 H+ [cytosol] + NADH [cytosol] -> 2-Demethylmenaquinol 8 [cytosol] + 2.8 H+ [extracellular space] + NAD+ [cytosol]
   Genes: nox

9. NADH dehydrogenase (demethylmenaquinone-8 & 0 protons) (NADH9), EC 1.6.5.3
   2-Demethylmenaquinone 8 + H+ + NADH -> 2-Demethylmenaquinol 8 + NAD+  (cytosol)
   Genes: SAG0310_RS113870 or SAG0310_RS115945 or QOR44_RS08480 or QOR44_RS02615

10. sn-glycerol 3-phosphate:quinone oxidoreductase (SNG3PQOR)
   Glycerol 3-phosphate + Chinone <-> Dihydroxyacetone phosphate + Hydroquinone  (cytosol)
   Genes: WP_000166107.1

11. cytochrome oxidase bd (menaquinol-8: 2 protons) (CYTBD2), EC 1.10.3.12
   2 H+ [cytosol] + Menaquinol 8 [cytosol] + 0.5 O2 [cytosol] -> H2O [cytosol] + 2 H+ [extracellular space] + Menaquinone 8 [cytosol]
   Genes: 1154901.3.1315.peg or 1154901.3.1316_19.peg

12. NADH dehydrogenase (menaquinone-8 & 0 protons) (NADH10), EC 1.6.5.3
   H+ + Menaquinone 8 + NADH -> Menaquinol 8 + NAD+  (cytosol)
   Genes: QOR44_RS02615 or SAG0310_RS115945 or QOR44_RS08480 or SAG0310_RS113870

13. NADH dehydrogenase (menaquinone-8 & 2 protons) (NADH7), EC 1.6.5.3
   3 H+ [cytosol] + Menaquinone 8 [cytosol] + NADH [cytosol] -> 2 H+ [extracellular space] + Menaquinol 8 [cytosol] + NAD+ [cytosol]
   Genes: nox

14. bio1
   0.0079397 10-Formyltetrahydrofolate + 0.0079397 2-Demethylmenaquinone 8 + 0.0079397 5-Methyltetrahydrofolate + 0.0079397 acyl carrier protein + 0.0018061 Peptidoglycan polymer (n subunits) + 0.0079397 Adenosylcobalamin + 0.0018061 Anteisoheptadecanoyllipoteichoic acid (n=24), linked, unsubstituted + 0.0018061 Anteisoheptadecanoyllipoteichoic acid (n=24), linked, N-acetyl-D-glucosamine + 0.0018061 Anteisoheptadecanoyllipoteichoic acid (n=24), linked, D-alanine substituted + 0.0018061 Anteisoheptadecanoyllipoteichoic acid (n=24), linked, glucose substituted + 0.26756 L-alanine + 0.0079397 S-Adenosyl-L-methionine + 0.1934 L-arginine + 0.14833 L-asparagine + 0.14833 L-aspartate + 41.2914 ATP + 0.0079397 calcium(2+) + 0.0079397 Chloride + 0.0085871 cardiolipin (tetraoctadecanoyl, n-C18:0) + 0.0085871 cardiolipin (14-methyl-hexadecanoyl, anteiso-C17) + 0.0085871 cardiolipin (15-methyl-hexadecanoyl, iso-C17) + 0.0079397 CoA + 0.0079397 Co2+ + 0.026124 CTP + 0.0079397 Cu2+ + 0.056954 L-cysteine + 0.017417 dATP + 0.0094609 dCTP + 0.0094609 dGTP + DNA replication + 0.017417 dTTP + 0.0079397 FAD + 0.0079397 Fe2+ + 0.0079397 Fe3+ + 0.261 L-glutamine + 0.261 L-glutamate + 0.40933 Glycine + 0.0018061 glycerol teichoic acid (n=45), linked, unsubstituted + 0.0018061 glycerol teichoic acid (n=45), linked, D-ala substituted + 0.0018061 glycerol teichoic acid (n=45), linked, glucose substituted + 0.0079397 Reduced glutathione + 0.042403 GTP + 41.257 H+ + 0.081948 L-histidine + 0.0018061 Isoheptadecanoyllipoteichoic acid (n=24), linked, unsubstituted + 0.0018061 Isoheptadecanoyllipoteichoic acid (n=24), linked, N-acetyl-D-glucosamine + 0.0018061 Isoheptadecanoyllipoteichoic acid (n=24), linked, D-alanine substituted + 0.0018061 Isoheptadecanoyllipoteichoic acid (n=24), linked, glucose substituted + 0.27043 L-isoleucine + 0.0079397 potassium + 0.34746 L-leucine + 0.3237 L-lysine + 0.1135 L-methionine + 0.0079397 magnesium + 0.0079397 Mn2+ + 0.0079397 Menaquinone 8 + 0.0079397 NAD+ + 0.0079397 NADP+ + 0.0085871 phosphatidylethanolamine (dioctadecanoyl, n-C18:0) + 0.0085871 Phosphatidylethanolamine (14-methyl-hexadecanoyl, anteiso-C17) + 0.0085871 Phosphatidylethanolamine (15-methyl-hexadecanoyl, iso-C17) + 0.0085871 Phosphatidylglycerol (dioctadecanoyl, n-C18:0) + 0.0085871 Phosphatidylglycerol (14-methyl-hexadecanoyl, anteiso-C17) + 0.0085871 Phosphatidylglycerol (15-methyl-hexadecanoyl, iso-C17) + 0.17619 L-phenylalanine + 0.0079397 Protoheme + 0.16103 L-proline + Protein biosynthesis + 0.0079397 Putrescine + 0.0079397 Pyridoxal 5-phosphate + 0.0079397 Ubiquinone-8 + 0.0079397 Riboflavin + RNA transcription + 0.21675 L-serine + 0.0079397 Siroheme + 0.0079397 sulfate + 0.0079397 Spermidine + 0.0018061 Stearoyllipoteichoic acid (n=24), linked, unsubstituted + 0.0018061 Stearoyllipoteichoic acid (n=24), linked, N-acetyl-D-glucosamine + 0.0018061 Stearoyllipoteichoic acid (n=24), linked, D-alanine substituted + 0.0018061 Stearoyllipoteichoic acid (n=24), linked, glucose substituted + 0.0018061 minor teichoic acid (acetylgalactosamine glucose phosphate, n=30) + 0.0079397 5,6,7,8-Tetrahydrofolate + 0.0079397 Thiamine diphosphate + 0.18684 L-threonine + 0.054496 L-tryptophan + 0.11104 L-tyrosine + 0.0018061 Undecaprenyl diphosphate + 0.028225 UTP + 0.30772 L-valine + 0.0079397 Zinc -> 0.0072242 Peptidoglycan polymer (n-1 subunits) + 41.257 ADP + 0.0079397 apoprotein + Produced biomass + 0.0079397 Cobinamide + 0.0079397 5,6-Dimethylbenzimidazole + 45.354 H2O + 41.2491 phosphate + 0.1849 Diphosphate  (cytosol)